One subsystem of 1122157.5 (emmamglass/ProbioticsAndWomensHealth), a genome-scale metabolic model of Laribacter hongkongensis DSM 14985: 8 reactions and 3 genes.
The model file names no subsystems; reactions are grouped by the subsystem or pathway that their identifiers have in BiGG, VMH, KEGG or MetaCyc, so a group may be only a fragment of its pathway.
Identifiers like lhk:LHK_02379 are KEGG genes, often of other species, which seem to stand in for this genome's matching genes.

1. Alcohol:Nad+ Oxidoreductase, EC 1.1.1.1
   (2-Naphthyl)methanol + NAD ⇌ 2-Naphthaldehyde + NADH + H+  (cytosol)
   Genes: lhk:LHK_02379 or rpa:RPA2018

2. 1-Hydroxymethylnaphthalene:Nad+ Oxidoreductase, EC 1.1.1.1
   1-Naphthalenemethanol + NAD ⇌ 1-Naphthaldehyde + NADH + H+  (cytosol)
   Genes: lhk:LHK_02379 or rpa:RPA2018

3. naphthalene,NADH:oxygen oxidoreductase (1,2-hydroxylating), EC 1.14.12.12
   2-Methylnaphthalene + NADH + O2 + H+ → cis-1,2-Dihydroxy-1,2-dihydro-7-methylnaphthalene + NAD  (cytosol)
   Genes: pol:Bpro_0980

4. naphthalene,NADH:oxygen oxidoreductase (1,2-hydroxylating), EC 1.14.12.12
   1-Methylnaphthalene + NADH + O2 + H+ → cis-1,2-Dihydroxy-1,2-dihydro-8-methylnaphthalene + NAD  (cytosol)
   Genes: pol:Bpro_0980

5. naphthalene,NADH:oxygen oxidoreductase (1,2-hydroxylating), EC 1.14.12.12
   NADH + O2 + H+ + (2-Naphthyl)methanol → cis-1,2-Dihydroxy-1,2-dihydro-7-hydroxymethylnaphthalene + NAD  (cytosol)
   Genes: pol:Bpro_0980

6. Salicylate,Nadph:Oxygen Oxidoreductase (5-Hydroxylating), EC 1.14.13.-
   NADPH + O2 + H+ + SALC → Gentisate + H2O + NADP  (cytosol)
   Genes: pol:Bpro_0980

7. rxn07523, EC 1.14.13.-, 1.14.13.172
   NADH + O2 + H+ + SALC → H2O + NAD + Gentisate  (cytosol)
   Genes: pol:Bpro_0980

8. naphthalene,NADH:oxygen oxidoreductase (1,2-hydroxylating), EC 1.14.12.12
   Naphthalene + NADH + O2 + H+ → cis-1,2-Dihydronaphthalene-1,2-diol + NAD  (cytosol)
   Genes: pol:Bpro_0980

Genes: lhk:LHK_02379, rpa:RPA2018, pol:Bpro_0980

Subsystem: Naphthalene degradation